One subsystem of AGORA2 Escherichia coli 199900 1, a genome-scale metabolic model of Escherichia coli 199900 1, version 2.01: 19 reactions and 26 genes.

1. L-aspartate oxidase, EC 1.4.3.16
   L-aspartate + H2O + O2 => Hydrogen peroxide + Ammonium + Oxaloacetate  (cytosol)
   Genes: WP_001094499.1 or EC1999001_RS09785

2. L-aspartate oxidase, EC 1.4.3.16
   L-aspartate + Fumarate => H+ + Iminoaspartate + Succinate  (cytosol)

3. quinolinate synthase, EC 4.1.99.-
   Dihydroxyacetone phosphate + Iminoaspartate => 2 H2O + phosphate + quinolinate(2-)  (cytosol)
   Genes: 1116130.3.1163.peg

4. Nicotinate-Nucleotide Diphosphorylase (Carboxylating), EC 2.4.2.19
   2 H+ + 5-Phospho-alpha-D-ribose 1-diphosphate + quinolinate(2-) => CO2 + Nicotinate D-ribonucleotide + Diphosphate  (cytosol)
   Genes: 1116130.3.383.peg

5. Nicotinate-Nucleotide Adenylyltransferase, EC 2.7.7.1, 2.7.7.18
   ATP + H+ + Nicotinate D-ribonucleotide => Deamino-NAD+ + Diphosphate  (cytosol)
   Genes: 1116130.3.1064_4.peg

6. NAD synthase (nh3), EC 6.3.1.5, 6.3.5.1
   ATP + Deamino-NAD+ + Ammonium => AMP + H+ + NAD+ + Diphosphate  (cytosol)
   Genes: 1116130.3.2230.peg

7. NAD Synthase (Glutamine-Hydrolysing), EC 6.3.5.1
   ATP + Deamino-NAD+ + L-glutamine + H2O => AMP + L-glutamate + H+ + NAD+ + Diphosphate  (cytosol)
   Genes: WP_001739528.1

8. Nicotinate-nucleotide dimethylbenzimidazole phosphoribosyltransferase, EC 2.4.2.21
   5,6-Dimethylbenzimidazole + Nicotinate D-ribonucleotide => N1-(5-Phospho-alpha-D-ribosyl)-5,6-dimethylbenzimidazole + H+ + Nicotinate  (cytosol)
   Genes: EC1999001_RS11765 or WP_001193790.1

9. NAPRTase, EC 2.4.2.11
   H+ + Nicotinate + 5-Phospho-alpha-D-ribose 1-diphosphate => Nicotinate D-ribonucleotide + Diphosphate  (cytosol)
   Genes: WP_001297200.1 or EC1999001_RS16780

10. Nicotinate D-Ribonucleotide Phosphohydrolase, EC 3.1.3.-, 3.1.3.5
   H2O + Nicotinate D-ribonucleotide => Nicotinate D-ribonucleoside + phosphate  (cytosol)
   Genes: EC1999001_RS19225

11. nucleotide phosphatase, EC 2.4.2.1
   H+ + Nicotinate + alpha-D-Ribose 1-phosphate <=> Nicotinate D-ribonucleoside + phosphate  (cytosol)
   Genes: EC1999001_RS00130 or (WP_001363348.1 or WP_000224877.1)

12. L-aspartate oxidase, EC 1.4.3.16
   L-aspartate + O2 => Hydrogen peroxide + H+ + Iminoaspartate  (cytosol)
   Genes: 1116130.3.2905.peg

13. NAD Kinase, EC 2.7.1.23
   ATP + NAD+ => ADP + H+ + NADP+  (cytosol)
   Genes: EC1999001_RS09470

14. NAD kinase (dTTP), EC 2.7.1.23
   dTTP + NAD+ => dTDP + H+ + NADP+  (cytosol)
   Genes: EC1999001_RS09470

15. nicotinamide-nucleotide adenylyltransferase, EC 2.7.7.1, 2.7.7.18
   ATP + H+ + NMN => NAD+ + Diphosphate  (cytosol)
   Genes: EC1999001_RS00100 or EC1999001_RS18455

16. NMN phosphatase, EC 3.1.3.2
   ADP + H+ + NMN => ATP + N-Ribosylnicotinamide  (cytosol)
   Genes: EC1999001_RS00100 or EC1999001_RS22025

17. Purine-Nucleoside Phosphorylase, EC 2.4.2.-, 2.4.2.1
   phosphate + N-Ribosylnicotinamide <=> H+ + Nicotinamide + alpha-D-Ribose 1-phosphate  (cytosol)
   Genes: EC1999001_RS00130 or (WP_001363348.1 or WP_000224877.1)

18. nicotinamidase, EC 3.5.1.19
   H2O + Nicotinamide => Nicotinate + Ammonium  (cytosol)
   Genes: EC1999001_RS12820

19. NAD(P) transhydrogenase (B-specific), EC 1.6.1.1
   NAD+ + NADPH <=> NADH + NADP+  (cytosol)
   Genes: (EC1999001_RS02460 or WP_001120810.1) or EC1999001_RS13650 or (EC1999001_RS13655 or WP_001739388.1)

Genes: WP_001094499.1, EC1999001_RS09785, 1116130.3.2905.peg, EC1999001_RS09470, 1116130.3.2230.peg, WP_001739528.1, WP_001297200.1, EC1999001_RS16780, EC1999001_RS00100, EC1999001_RS18455, EC1999001_RS22025, EC1999001_RS12820, 1116130.3.1064_4.peg, EC1999001_RS11765, WP_001193790.1, 1116130.3.383.peg, EC1999001_RS00130, WP_001363348.1, WP_000224877.1, EC1999001_RS19225, 1116130.3.1163.peg, EC1999001_RS02460, WP_001120810.1, EC1999001_RS13650, EC1999001_RS13655, WP_001739388.1

Subsystem: NAD metabolism